EMBL GEMs Campylobacter fetus subsp fetus RC11: Pentose phosphate pathway
Organism: Campylobacter fetus subsp fetus RC11
9 reactions and 6 genes.
The model file names no subsystems; reactions are grouped by the subsystem or pathway that their identifiers have in BiGG, VMH, KEGG or MetaCyc, so a group may be only a fragment of its pathway.

- 6-Phospho-D-gluconate => 2-Dehydro-3-deoxy-D-gluconate 6-phosphate + H2O in the cytosol. 6-phosphogluconate dehydratase (EC 4.2.1.12), encoded by WP_075531435.1.
- 2-Dehydro-3-deoxy-D-gluconate 6-phosphate => Glyceraldehyde 3-phosphate + Pyruvate in the cytosol. 2-dehydro-3-deoxy-phosphogluconate aldolase (EC 4.1.2.55), no gene assigned.
- Glyceraldehyde 3-phosphate + Sedoheptulose 7-phosphate <=> D-Erythrose 4-phosphate + D-Fructose 6-phosphate in the cytosol. Transaldolase (EC 2.2.1.2), encoded by WP_075493703.1.
- Sedoheptulose 1,7-bisphosphate <=> Dihydroxyacetone phosphate + D-Erythrose 4-phosphate in the cytosol. Sedoheptulose 1,7-bisphosphate D-glyceraldehyde-3-phosphate-lyase (EC 4.1.2.13), encoded by WP_075493325.1.
- D-Erythrose 4-phosphate + D-Xylulose 5-phosphate <=> D-Fructose 6-phosphate + Glyceraldehyde 3-phosphate in the cytosol. Transketolase (EC 2.2.1.1), encoded by WP_075492975.1.
- Alpha-D-Ribose 5-phosphate + D-Xylulose 5-phosphate <=> Glyceraldehyde 3-phosphate + Sedoheptulose 7-phosphate in the cytosol. Transketolase (EC 2.2.1.1), encoded by WP_075492975.1.
- Alpha-D-Ribose 5-phosphate <=> D-Ribulose 5-phosphate in the cytosol. Ribose-5-phosphate isomerase (EC 5.3.1.6), encoded by WP_075495395.1.
- D-Ribulose 5-phosphate <=> D-Xylulose 5-phosphate in the cytosol. Ribulose 5-phosphate 3-epimerase (EC 5.1.3.1), encoded by WP_075493406.1.
- H2O + Sedoheptulose 1,7-bisphosphate => Phosphate + Sedoheptulose 7-phosphate in the cytosol. Sedoheptulose-bisphosphatase (EC 3.1.3.37), no gene assigned.

Genes: WP_075531435.1, WP_075493325.1, WP_075493406.1, WP_075495395.1, WP_075493703.1, WP_075492975.1